Arginine and Proline Metabolism in an organism or community that the file does not name
Subsystem of iEco1345_Sakai (laurashub/BMI206IndividualProject), a genome-scale metabolic model of an organism or community that the file does not name. It holds 44 reactions and 43 genes.

1. acetylornithine deacetylase, EC 3.5.1.16
   N2-Acetyl-L-ornithine + H2O => Acetate + Ornithine  (cytosol)
   Genes: ECs4886

2. ornithine carbamoyltransferase, EC 2.1.3.3
   Carbamoyl phosphate + Ornithine <=> L-Citrulline + H+ + Phosphate  (cytosol)
   Genes: ECs5231

3. argininosuccinate synthase, EC 6.3.4.5
   L-Aspartate + ATP + L-Citrulline => AMP + N(omega)-(L-Arginino)succinate + H+ + Diphosphate  (cytosol)
   Genes: ECs4052

4. argininosuccinate lyase, EC 4.3.2.1
   N(omega)-(L-Arginino)succinate <=> L-Arginine + Fumarate  (cytosol)
   Genes: ECs4889

5. arginine decarboxylase, EC 4.1.1.19
   L-Arginine + H+ => Agmatine + CO2  (cytosol)
   Genes: ECs5099

6. agmatinase, EC 3.5.3.11
   Agmatine + H2O => Putrescine + Urea  (cytosol)
   Genes: ECs3812

7. Putrescine Transaminase, EC 2.6.1.29
   2-Oxoglutarate + Putrescine => 4-Aminobutanal + L-Glutamate  (cytosol)
   Genes: ECs3955

8. Aminobutyraldehyde dehydrogenase, EC 1.2.1.19
   4-Aminobutanal + H2O + NAD+ => 4-Aminobutanoate + 2 H+ + NADH  (cytosol)
   Genes: ECs4789

9. 4-aminobutyrate transaminase, EC 2.6.1.19
   4-Aminobutanoate + 2-Oxoglutarate => L-Glutamate + Succinic semialdehyde  (cytosol)
   Genes: (ECs3523) or (ECs1879)

10. N-acetylglutamate synthase, EC 2.3.1.1
   Acetyl-CoA + L-Glutamate => N-Acetyl-L-glutamate + CoA + H+  (cytosol)
   Genes: ECs3675

11. acetylglutamate kinase, EC 2.7.2.8
   N-Acetyl-L-glutamate + ATP => N-Acetyl-L-glutamyl 5-phosphate + ADP  (cytosol)
   Genes: ECs4888

12. N-acetyl-g-glutamyl-phosphate reductase, EC 1.2.1.38
   N-Acetyl-L-glutamate 5-semialdehyde + NADP+ + Phosphate <=> N-Acetyl-L-glutamyl 5-phosphate + H+ + NADPH  (cytosol)
   Genes: ECs4887

13. acetylornithine transaminase, EC 2.6.1.11
   N2-Acetyl-L-ornithine + 2-Oxoglutarate <=> N-Acetyl-L-glutamate 5-semialdehyde + L-Glutamate  (cytosol)
   Genes: (ECs4210) or (ECs2454)

14. N-acetylornithine deacetylase
   N-Acetyl-L-glutamate 5-semialdehyde + H2O => Acetate + L-Glutamate 5-semialdehyde  (cytosol)
   Genes: ECs4886

15. L-glutamate 5-semialdehyde dehydratase (spontaneous)
   L-Glutamate 5-semialdehyde => 1-Pyrroline-5-carboxylate + H2O + H+  (cytosol)
   Genes: none (spontaneous)

16. 1-pyrroline-5-carboxylate dehydrogenase, EC 1.5.1.12
   1-Pyrroline-5-carboxylate + 2 H2O + NAD+ => L-Glutamate + H+ + NADH  (cytosol)
   Genes: ECs4705

17. glutamate 5-kinase, EC 2.7.2.11
   ATP + L-Glutamate => ADP + L-Glutamate 5-phosphate  (cytosol)
   Genes: ECs3692

18. glutamate-5-semialdehyde dehydrogenase, EC 1.2.1.41
   L-Glutamate 5-phosphate + H+ + NADPH => L-Glutamate 5-semialdehyde + NADP+ + Phosphate  (cytosol)
   Genes: ECs3692

19. 2-keto-4-methylthiobutyrate transamination
   2-keto-4-methylthiobutyrate + L-Glutamate => 2-Oxoglutarate + L-Methionine  (cytosol)
   Genes: NONE

20. Succinylornithine transaminase
   2-Oxoglutarate + N2-Succinyl-L-ornithine => L-Glutamate + N2-Succinyl-L-glutamate 5-semialdehyde  (cytosol)
   Genes: ECs4929

21. Succinylglutamic semialdehyde dehydrogenase
   H2O + NAD+ + N2-Succinyl-L-glutamate 5-semialdehyde => 2 H+ + NADH + N2-Succinyl-L-glutamate  (cytosol)
   Genes: ECs4920

22. Succinylglutamate desuccinylase
   H2O + N2-Succinyl-L-glutamate => L-Glutamate + Succinate  (cytosol)
   Genes: ECs4916

23. pyrroline-5-carboxylate reductase, EC 1.5.1.2
   1-Pyrroline-5-carboxylate + 2 H+ + NADPH => NADP+ + L-Proline  (cytosol)
   Genes: ECs3699

24. Proline dehydrogenase, EC 1.5.99.8
   FAD + L-Proline => 1-Pyrroline-5-carboxylate + FADH2 + H+  (cytosol)
   Genes: ECs4708

25. succinate-semialdehyde dehydrogenase (NAD), EC 1.2.1.24
   H2O + NAD+ + Succinic semialdehyde => 2 H+ + NADH + Succinate  (cytosol)
   Genes: ECs4840

26. succinate-semialdehyde dehydrogenase (NADP), EC 1.2.1.16
   H2O + NADP+ + Succinic semialdehyde => 2 H+ + NADPH + Succinate  (cytosol)
   Genes: (ECs3522) or (ECs2132)

27. spermidine synthase, EC 2.5.1.16
   S-Adenosylmethioninamine + Putrescine => 5-Methylthioadenosine + H+ + Spermidine  (cytosol)
   Genes: ECs3549

28. methylthioadenosine nucleosidase, EC 3.2.2.16
   5-Methylthioadenosine + H2O => 5-Methylthio-D-ribose + Adenine  (cytosol)
   Genes: ECs3601

29. 5-methylthioribose kinase, EC 2.7.1.100
   5-Methylthio-D-ribose + ATP => 5-Methylthio-5-deoxy-D-ribose 1-phosphate + ADP + H+  (cytosol)
   Genes: NONE

30. 5-methylthioribose-1-phosphate isomerase, EC 5.3.1.23
   5-Methylthio-5-deoxy-D-ribose 1-phosphate <=> 5-Methylthio-5-deoxy-D-ribulose 1-phosphate  (cytosol)
   Genes: NONE

31. 5-Methylthio-5-deoxy-D-ribulose 1-phosphate dehydratase
   5-Methylthio-5-deoxy-D-ribulose 1-phosphate => 2,3-diketo-5-methylthio-1-phosphopentane + H2O  (cytosol)
   Genes: NONE

32. 2,3-diketo-5-methylthio-1-phosphopentane degradation reaction
   2,3-diketo-5-methylthio-1-phosphopentane + H2O + O2 => 2-keto-4-methylthiobutyrate + Formate + 2 H+ + Phosphate  (cytosol)
   Genes: NONE

33. 2,3-diketo-5-methylthio-1-phosphopentane degradation reaction
   2,3-diketo-5-methylthio-1-phosphopentane + 3 H2O + 2 NAD+ => 2-keto-4-methylthiobutyrate + Formate + 4 H+ + 2 NADH + Phosphate  (cytosol)
   Genes: NONE

34. Glutathionylspermidine synthetase, EC 6.3.1.8
   ATP + Reduced glutathione + Spermidine => ADP + Glutathionylspermidine + H+ + Phosphate  (cytosol)
   Genes: (ECs3873) or (ECs3887)

35. Glutathionylspermidine amidase, EC 3.5.1.78
   Glutathionylspermidine + H2O => Reduced glutathione + Spermidine  (cytosol)
   Genes: ECs3873

36. Spermidine acetyltransferase, EC 2.3.1.57
   Acetyl-CoA + Spermidine => CoA + H+ + N1-Acetylspermidine  (cytosol)
   Genes: ECs4843

37. Spermidine acetyltransferase (N8), EC 2.3.1.57
   Acetyl-CoA + Spermidine => CoA + H+ + N8-Acetylspermidine  (cytosol)
   Genes: ECs4843

38. Arginine succinyltransferase, EC 2.3.1.109
   L-Arginine + Succinyl-CoA => CoA + H+ + N2-Succinyl-L-arginine  (cytosol)
   Genes: ECs4928

39. Succinylarginine dihydrolase, EC 2.6.1.69
   2 H2O + 2 H+ + N2-Succinyl-L-arginine => CO2 + 2 Ammonium + N2-Succinyl-L-ornithine  (cytosol)
   Genes: ECs4917

40. Ornithine Decarboxylase, EC 4.1.1.17
   H+ + Ornithine => CO2 + Putrescine  (cytosol)
   Genes: (ECs3841) or (ECs0721)

41. adenosylmethionine decarboxylase, EC 4.1.1.50
   S-Adenosyl-L-methionine + H+ => S-Adenosylmethioninamine + CO2  (cytosol)
   Genes: ECs3524

42. aminopeptidase (pro-gly), EC 3.4.11.2
   H2O + L-Prolinylglycine => Glycine + L-Proline  (cytosol)
   Genes: (ECs5237) or (ECs0264) or (ECs1015) or (ECs3389)

43. arginine decarboxylase, EC 4.1.1.19
   L-Arginine + H+ => Agmatine + CO2  (periplasm)
   Genes: ECs3814

44. carbamoyl-phosphate synthase (glutamine-hydrolysing), EC 6.3.5.5
   2 ATP + L-Glutamine + H2O + Bicarbonate => 2 ADP + Carbamoyl phosphate + L-Glutamate + 2 H+ + Phosphate  (cytosol)
   Genes: ECs0035 and ECs0036